One subsystem of iYali_411 (rhto-GEM), a genome-scale metabolic model of Yarrowia lipolytica: 3 reactions and 2 genes.

reaction | equation | compartment | EC | gene rule | PMID
enolase | 2-phospho-D-glyceric acid ⇌ H2O + phosphoenolpyruvate | cytoplasm | 4.2.1.11 | YALI0F16819g | 7520111
phosphofructokinase | ATP + D-fructose 6-phosphate → ADP + D-fructose 1,6-bisphosphate + H+ | cytoplasm | 2.7.1.11 | YALI0D16357g and YALI0D16357g | 3007939
phosphofructokinase (s7p) | ATP + sedoheptulose 7-phosphate → ADP + H+ + sedoheptulose 1,7-bisphosphate | cytoplasm | 2.7.1.11 | YALI0D16357g and YALI0D16357g | -

Genes: YALI0F16819g, YALI0D16357g

Subsystem: RNA degradation